Lactobacillus mindensis DSM 14500 (Tjmoutinho/Lactobacillus), a genome-scale metabolic model of Companilactobacillus mindensis: subsystems with one or two reactions
The model file names no subsystems; reactions are grouped by the subsystem or pathway that their identifiers have in BiGG, VMH, KEGG or MetaCyc, so a group may be only a fragment of its pathway.

Limonene and pinene degradation
- H2O + NAD + trans-2-Methyl-5-isopropylhexa-2,5-dienal <=> NADH + 2 H+ + trans-2-Methyl-5-isopropylhexa-2,5-dienoic acid in the cytosol. trans-2-Methyl-5-isopropylhexa-2,5-dienal dehydrogenase (EC 1.2.1.-), encoded by 1423770_._3_._peg_._1080.
- H2O + NAD + cis-2-Methyl-5-isopropylhexa-2,5-dienal <=> NADH + 2 H+ + cis-2-Methyl-5-isopropylhexa-2,5-dienoic acid in the cytosol. cis-2-Methyl-5-isopropylhexa-2,5-dienal dehydrogenase (EC 1.2.1.-), encoded by 1423770_._3_._peg_._1080.

S-adenosyl-L-methionine cycle I
- S-Ribosylhomocysteine => Homocysteine + 4-5-dihydroxy-2-3-pentanedione in the cytosol. S-ribosylhomocysteine lyase (EC 4.4.1.21), encoded by 1423770_._3_._peg_._841.

glycerol-3-phosphate to cytochrome bo oxidase electron transfer
- Glycerol-3-phosphate + Ubiquinone-8 => Glycerone-phosphate + Ubiquinol-8 in the cytosol. sn-glycerol 3-phosphate:ubiquinone-8 oxidoreductase (EC 1.1.5.3, 1.1.99.5), encoded by 1423770_._3_._peg_._1106.
- Glycerol-3-phosphate + 2-Demethylmenaquinone 8 <=> Glycerone-phosphate + 2-Demethylmenaquinol 8 in the cytosol. anaerobic glycerol-3-phosphate dehydrogenase (EC 1.1.5.3, 1.1.99.5), encoded by 1423770_._3_._peg_._1106.

(aminomethyl)phosphonate degradation
- H2O + PPi => 2 Phosphate + H+ in the cytosol. diphosphate phosphohydrolase (EC 3.6.1.1), encoded by 1423770_._3_._peg_._1927.

Phosphonate and phosphinate metabolism
- CTP + Ciliatine <=> PPi + H+ + CMPciliatine in the cytosol. CTP:ethanolamine-phosphate cytidylyltransferase (EC 2.7.7.14), encoded by 1423770_._3_._peg_._159.

Taurine and hypotaurine metabolism
- ATP + Acetate <=> ADP + Acetylphosphate in the cytosol. ATP:acetate phosphotransferase (EC 2.7.2.1, 2.7.2.15), encoded by 1423770_._3_._peg_._1026 or 1423770_._3_._peg_._1044 or 1423770_._3_._peg_._1642.
- Phosphate + Acetyl-CoA <=> CoA + Acetylphosphate in the cytosol. acetyl-CoA:phosphate acetyltransferase (EC 2.3.1.8), encoded by 1423770_._3_._peg_._1618.

Inositol phosphate metabolism
- H2O + Inositol 1-phosphate => Phosphate + L-Inositol in the cytosol. 1D-myo-Inositol 1-phosphate phosphohydrolase (EC 3.1.3.25), encoded by 1423770_._3_._peg_._376.
- H2O + Inositol 4-phosphate => Phosphate + L-Inositol in the cytosol. 1D-myo-Inositol 4-phosphate phosphohydrolase (EC 3.1.3.25), encoded by 1423770_._3_._peg_._376.

pyruvate fermentation to opines
- H2O + NAD + beta-Alanopine <=> NADH + Pyruvate + H+ + beta-Alanine in the cytosol. N-(D-1-carboxyethyl)-beta-alanine:NAD+ oxidoreductase (beta-alanine-forming) (EC 1.5.1.26), encoded by 1423770_._3_._peg_._1258 or 1423770_._3_._peg_._1953.

Phenylalanine metabolism
- NAD + CoA + Acetaldehyde <=> NADH + Acetyl-CoA + H+ in the cytosol. acetaldehyde:NAD+ oxidoreductase (CoA-acetylating) (EC 1.2.1.10), encoded by 1423770_._3_._peg_._1644.

Fatty Acid Degradation
- 2 Acetyl-CoA <=> CoA + Acetoacetyl-CoA in the cytosol. Acetyl-CoA:acetyl-CoA C-acetyltransferase (EC 2.3.1.9), encoded by 1423770_._3_._peg_._1314 or 1423770_._3_._peg_._1314.
- NAD + 1-Alcohol <=> NADH + H+ + RCHO in the cytosol. primary_alcohol:NAD+ oxidoreductase (EC 1.1.1.1, 1.1.1.71), encoded by 1423770_._3_._peg_._1268 or 1423770_._3_._peg_._1644 or 1423770_._3_._peg_._1978 or 1423770_._3_._peg_._2169.

poly(ribitol phosphate) wall teichoic acid biosynthesis I (B. subtilis)
- UDP-N-acetyl-D-mannosamine + Undecaprenyl diphospho N-acetyl-glucosamine <=> UDP + N-Acetyl-beta-D-mannosaminyl-1,4-N-acetyl-D- glucosaminyldiphosphoundecaprenol in the cytosol. UDP-N-acetyl-D-mannosamine:N-acetyl-beta-D-glucosaminyldiphosphoundecaprenol beta-1,4-N-acetylmannosaminyltransferase (EC 2.4.1.187), encoded by 1423770_._3_._peg_._1378.

Steroid biosynthesis
- S-Adenosyl-L-methionine + Cycloartenol <=> S-Adenosyl-homocysteine + H+ + 24-Methylenecycloartanol in the cytosol. rxn07312 (EC 2.1.1.41), encoded by 1423770_._3_._peg_._1954.
- S-Adenosyl-L-methionine + Zymosterol <=> S-Adenosyl-homocysteine + H+ + Fecosterol in the cytosol. S-Adenosyl-L-methionine:zymosterol C-methyltransferase (EC 2.1.1.41), encoded by 1423770_._3_._peg_._1954.

Sphingolipid metabolism
- H2O + Sphingomyelin <=> H+ + Ceramide + Phosphocholine in the cytosol. Sphingomyelin cholinephosphohydrolase (EC 3.1.4.12), encoded by 1423770_._3_._peg_._439.
- Neu5Ac + Cerebroside <=> H2O + GM4 in the cytosol. Acylneuraminyl hydrolase (EC 3.2.1.18), encoded by 1423770_._3_._peg_._569 or 1423770_._3_._peg_._792.

fructan biosynthesis
- 2 Sucrose <=> D-Glucose + 1F-beta-D-Fructosylsucrose in the cytosol. sucrose:sucrose 1'-beta-D-fructosyltransferase (EC 2.4.1.99), encoded by 1423770_._3_._peg_._1376.

glycerol degradation I
- Glycerol [cytosol] <=> Glycerol [extracellular]. glycerol transport in/out via diffusion reversible, encoded by 1423770_._3_._peg_._2267 or 1423770_._3_._peg_._96.

citrate lyase activation
- ATP + Dephospho-CoA <=> Adenine + 2'-(5''-triphosphoribosyl)-3'-dephospho-CoA in the cytosol. ATP:3'-dephospho-CoA 5-triphosphoribosyltransferase (EC 2.4.2.52, 2.7.8.25), encoded by 1423770_._3_._peg_._2219.

Clavulanic acid biosynthesis
- L-Arginine + Glyceraldehyde3-phosphate <=> Phosphate + H+ + L-N2-(2-Carboxyethyl)arginine in the cytosol. rxn03762 (EC 2.5.1.66), encoded by 1423770_._3_._peg_._1100 or 1423770_._3_._peg_._313.

Synthesis and degradation of ketone bodies
- H2O + Acetyl-CoA + Acetoacetyl-CoA => CoA + H+ + HMG-CoA in the cytosol. acetyl-CoA:acetoacetyl-CoA C-acetyltransferase (thioester-hydrolysing, carboxymethyl-forming) (EC 2.3.3.10, 4.1.3.5), encoded by 1423770_._3_._peg_._1312.

1,3-propanediol biosynthesis (engineered)
- D-Glucose [extracellular] + H+ [extracellular] <=> D-Glucose [cytosol] + H+ [cytosol]. D-glucose transport in via proton symport, encoded by 1423770_._3_._peg_._427.

Arachidonic acid metabolism
- 2 GSH + 15(S)-HPETE <=> H2O + Oxidized glutathione + 15(S)-HETE in the cytosol. Glutathione: 15-HPETE oxidoreductase (EC 1.11.1.9), encoded by 1423770_._3_._peg_._456.
- 2 GSH + 5(S)-HPETE <=> H2O + Oxidized glutathione + 5-HETE in the cytosol. Glutathione: 5-HPETE oxidoreductase (EC 1.11.1.9), encoded by 1423770_._3_._peg_._456.

Ether lipid metabolism
- CMP + 2 H+ + Plasmenylethanolamine <=> CDPethanolamine + 1-Alkenyl-2-acylglycerol in the cytosol. rxn07261 (EC 2.7.8.1), encoded by 1423770_._3_._peg_._344.
- CDPethanolamine + 1-Alkyl-2-acylglycerol <=> CMP + 2 H+ + 1-Alkyl-2-acylglycerophosphoethanolamine in the cytosol. CDPethanolamine:1-alkyl-2-acylglycerol ethanolaminephosphotransferase (EC 2.7.8.1), encoded by 1423770_._3_._peg_._344.

Lipoic acid metabolism
- ATP + Lipoate <=> PPi + Lipoyl-AMP in the cytosol. ATP:lipoate adenylyltransferase (EC 2.7.7.63), encoded by 1423770_._3_._peg_._1896.

Polycyclic aromatic hydrocarbon degradation
- H2O + NAD + 1-Hydroxy-2-naphthaldehyde <=> NADH + 2 H+ + 1-Hydroxy-2-naphthoate in the cytosol. rxn03921 (EC 1.2.1.-), encoded by 1423770_._3_._peg_._1080.
- H2O + NAD + o-Formylbenzoic acid <=> NADH + 2 H+ + Phthalate in the cytosol. 2-formylbenzoate:NAD+ oxidoreductase (EC 1.2.1.78), encoded by 1423770_._3_._peg_._1080.

Lysine degradation
- 2-Oxo-6-aminocaproate => H2O + H+ + delta1-Piperideine-2-carboxylate in the cytosol. 6-Amino-2-oxohexanoate cyclation, no gene assigned.
- H2O + NADP + Lysopine <=> NADPH + Pyruvate + L-Lysine + H+ in the cytosol. N2-(D-1-carboxylethyl)-L-lysine:NADP+ oxidoreductase (L-lysine-forming) (EC 1.5.1.16), encoded by 1423770_._3_._peg_._1028.

Chloroalkane and chloroalkene degradation
- NAD + trans-3-Chloro-2-propene-1-ol <=> NADH + H+ + 3-Chloroallyl aldehyde in the cytosol. trans-3-Chloro-2-propene-1-ol:NAD+ oxidoreductase (EC 1.1.1.1), encoded by 1423770_._3_._peg_._1268 or 1423770_._3_._peg_._1644 or 1423770_._3_._peg_._1978 or 1423770_._3_._peg_._2169.
- NAD + cis-3-Chloro-2-propene-1-ol <=> NADH + H+ + cis-3-Chloroallyl aldehyde in the cytosol. cis-3-Chloro-2-propene-1-ol:NAD+ oxidoreductase (EC 1.1.1.1), encoded by 1423770_._3_._peg_._1268 or 1423770_._3_._peg_._1644 or 1423770_._3_._peg_._1978 or 1423770_._3_._peg_._2169.

Flavone and flavonol biosynthesis
- S-Adenosyl-L-methionine + Apigenin <=> S-Adenosyl-homocysteine + H+ + Acacetin in the cytosol. S-Adenosyl-L-methionine:5,7,4'-trihydroxyflavone 4'-O-methyltransferase (EC 2.1.1.75), encoded by 1423770_._3_._peg_._1864.

Butanoate metabolism
- ACTN <=> (S)-Acetoin in the cytosol. (R)-Acetoin racemase (EC 5.1.2.4), encoded by 1423770_._3_._peg_._844.
- ATP + CoA + Acetoacetate => PPi + AMP + H+ + Acetoacetyl-CoA in the cytosol. Acetoacetate:CoA ligase (AMP-forming) (EC 6.2.1.16), encoded by 1423770_._3_._peg_._1692 or 1423770_._3_._peg_._1708 or 1423770_._3_._peg_._727.

rubber biosynthesis
- Isopentenyldiphosphate + Farnesyldiphosphate => PPi + H+ + trans,trans,cis-Geranylgeranyl diphosphate in the cytosol. Farnesyl diphosphate:Isopentenyl diphosphate farnesyl cistransferase (EC 2.5.1.-), encoded by 1423770_._3_._peg_._919.

beta-Alanine metabolism
- beta-Alanyl-CoA <=> NH3 + Acrylyl-CoA in the cytosol. beta-alanyl-CoA ammonia-lyase (acryloyl-CoA-forming) (EC 4.3.1.6), encoded by 1423770_._3_._peg_._1690.

Nitrogen metabolism
- H2O + NADP + Nitrite <=> NADPH + H+ + Nitrate in the cytosol. nitrite:NADP+ oxidoreductase (EC 1.7.1.2, 1.7.1.3), encoded by 1423770_._3_._peg_._1815.

sophoraflavanone G biosynthesis
- DMAPP + Leachianone G <=> PPi + H+ + Sophoraflavanone G in the cytosol. dimethylallyl-diphosphate:leachianone-G 2''-dimethylallyltransferase (EC 2.5.1.71), encoded by 1423770_._3_._peg_._875.

glycerol degradation V
- Phosphoenolpyruvate + Glycerone <=> Pyruvate + Glycerone-phosphate in the cytosol. Phosphoenolpyruvate:glycerone phosphotransferase (EC 2.7.1.121), encoded by 1423770_._3_._peg_._2088 or 1423770_._3_._peg_._2088 or 1423770_._3_._peg_._2087 or 1423770_._3_._peg_._2086.

heterolactic fermentation
- NAD + 6-Phospho-D-gluconate <=> NADH + CO2 + D-Ribulose5-phosphate in the cytosol. rxn11040 (EC 1.1.1.343, 1.1.1.44), encoded by 1423770_._3_._peg_._67 or 1423770_._3_._peg_._896.

ATP biosynthesis
- ADP [cytosol] + Phosphate [cytosol] + 4 H+ [extracellular] <=> H2O [cytosol] + ATP [cytosol] + 3 H+ [cytosol]. F(1)-ATPase (EC 3.6.3.14, 7.1.2.2), encoded by 1423770_._3_._peg_._2223 and 1423770_._3_._peg_._2224 and 1423770_._3_._peg_._2225 and 1423770_._3_._peg_._2226 and 1423770_._3_._peg_._2227.

D-Alanine metabolism
- L-Alanine <=> D-Alanine in the cytosol. alanine racemase (EC 5.1.1.1), encoded by 1423770_._3_._peg_._1091 or 1423770_._3_._peg_._1006.
- ATP + 2 D-Alanine => ADP + Phosphate + H+ + Ala-Ala in the cytosol. D-AlanineD-Alanine ligase (ADP-forming) (EC 6.3.2.4), no gene assigned.

Lipopolysaccharide biosynthesis
- CTP + KDO => PPi + H+ + CMP-KDO in the cytosol. CTP:3-deoxy-D-manno-octulosonate cytidylyltransferase (EC 2.7.7.38), encoded by 1423770_._3_._peg_._918.

superpathway of methylglyoxal degradation
- D-Lactate + Ubiquinone-8 => Pyruvate + Ubiquinol-8 in the cytosol. D-lactate dehydrogenase (EC 1.1.-.-, 1.1.2.4, 1.1.5.-), encoded by 1423770_._3_._peg_._369 or 1423770_._3_._peg_._991 or 1423770_._3_._peg_._992.

Carotenoid biosynthesis
- Violaxanthin <=> Neoxanthin in the cytosol. violaxanthin-neoxanthin isomerase (epoxide-opening) (EC 5.3.99.9), encoded by 1423770_._3_._peg_._1563 or 1423770_._3_._peg_._470.
- 9'-cis-Neoxanthin <=> 9-cis-Violaxanthin in the cytosol. violaxanthin-neoxanthin isomerase (epoxide-opening) (EC 5.3.99.9), encoded by 1423770_._3_._peg_._1563 or 1423770_._3_._peg_._470.

Cyanoamino acid metabolism
- (Z)-Phenylacetaldehyde oxime <=> H2O + Benzyl cyanide in the cytosol. (Z)-phenylacetaldehyde-oxime hydro-lyase (EC 4.99.1.7), encoded by 1423770_._3_._peg_._1091.

Metabolism of xenobiotics by cytochrome P450
- NADH + H+ + Chloral hydrate <=> H2O + NAD + Trichloroethanol in the cytosol. Trichloroethanol:NAD+ oxidoreductase (EC 1.1.1.1), encoded by 1423770_._3_._peg_._1268 or 1423770_._3_._peg_._1644 or 1423770_._3_._peg_._1978 or 1423770_._3_._peg_._2169.

Glycerolipid metabolism
- ATP + Glycerol <=> ADP + H+ + Glycerol-3-phosphate in the cytosol. ATP:glycerol 3-phosphotransferase (EC 2.7.1.30), encoded by 1423770_._3_._peg_._1382 or 1423770_._3_._peg_._1383.
- NAD + Glycerol <=> NADH + H+ + D-Glyceraldehyde in the cytosol. Glycerol:NAD+ oxidoreductase (EC 1.1.1.-, 1.1.1.1, 1.1.1.21), encoded by 1423770_._3_._peg_._1268 or 1423770_._3_._peg_._1644 or 1423770_._3_._peg_._1978 or 1423770_._3_._peg_._2169.

Ascorbate and aldarate metabolism
- Phosphate + H+ + GDP-L-galactose <=> GDP + L-Galactose 1-phosphate in the cytosol. rxn07493 (EC 2.7.7.-, 2.7.7.69), encoded by 1423770_._3_._peg_._1958.

Glycosphingolipid biosynthesis - ganglio series
- CMP-N-acetylneuraminate + GM3 <=> CMP + H+ + GD3 in the cytosol. CMP-N-acetylneuraminate:alpha-N-acetylneuraminyl-2,3-beta-D-galactoside alpha-2,8-N-acetylneuraminyltransferase (EC 2.4.99.8), encoded by 1423770_._3_._peg_._856.

Benzoate degradation
- H+ + 4-Carboxymuconolactone => CO2 + 3-oxoadipate-enol-lactone in the cytosol. 4-Carboxymuconolactone carboxy-lyase (EC 4.1.1.44), encoded by 1423770_._3_._peg_._2278.
- H2O + NADP + CO2 + Quinol => NADPH + O2 + 2 H+ + 4-Hydroxybenzoate in the cytosol. 4-hydroxybenzoate,NADPH:oxygen oxidoreductase (1-hydroxylating, decarboxylating) (EC 1.14.13.64), no gene assigned.

long-chain fatty acid activation
- ATP + CoA + ocdca => PPi + AMP + H+ + strcoa in the cytosol. acyl-coenzyme A ligase (EC 6.2.1.3), encoded by 1423770_._3_._peg_._1692 or 1423770_._3_._peg_._1708 or 1423770_._3_._peg_._727.
- ATP + CoA + Myristic acid => PPi + AMP + H+ + Myristoyl-CoA in the cytosol. acyl-coenzyme A ligase (EC 6.2.1.3), encoded by 1423770_._3_._peg_._1692 or 1423770_._3_._peg_._1708 or 1423770_._3_._peg_._727.

L-lysine biosynthesis V
- NADPH + H+ + N2-Acetyl-L-aminoadipyl-delta-phosphate => NADP + Phosphate + N2-Acetyl-L-aminoadipate semialdehyde in the cytosol. rxn04658 (EC 1.2.1.-), encoded by 1423770_._3_._peg_._1080.

Atrazine degradation
- H2O + Biuret <=> NH3 + Allophanate in the cytosol. biuret amidohydrolase (EC 3.5.1.84), encoded by 1423770_._3_._peg_._235 or 1423770_._3_._peg_._368.

superpathway of cytosolic glycolysis (plants), pyruvate dehydrogenase and TCA cycle
- NAD + CoA + 2-Oxoglutarate <=> NADH + CO2 + Succinyl-CoA in the cytosol. 2-Oxoglutarate dehydrogenase complex (EC 1.2.1.M9, 1.2.4.2, 1.8.1.4), encoded by 1423770_._3_._peg_._730.

Drug metabolism - other enzymes
- PRPP + 5-FU <=> PPi + 5-Fluorouridine monophosphate in the cytosol. 5-fluorouridine monophosphate:diphosphate phospho-alpha-D-ribosyl-transferase (EC 2.4.2.10), encoded by 1423770_._3_._peg_._932.
- H2O + H+ + 5'-Deoxy-5-fluorocytidine <=> NH3 + Doxifluridine in the cytosol. 5'-deoxy-5-fluorocytidine aminohydrolase (EC 3.5.4.5), encoded by 1423770_._3_._peg_._859.

C5-Branched dibasic acid metabolism
- CO2 + 2-Oxobutyrate <=> H+ + Methyloxaloacetate in the cytosol. methyloxaloacetate carboxy-lyase (2-oxobutanoate-forming) (EC 4.1.1.3), encoded by 1423770_._3_._peg_._1881.

Tyrosine metabolism
- NAD + 3,4-Dihydroxyphenylethyleneglycol <=> NADH + H+ + 3,4-Dihydroxymandelaldehyde in the cytosol. 3,4-Dihydroxyphenylethyleneglycol:NAD+ oxidoreductase (EC 1.1.1.1), encoded by 1423770_._3_._peg_._1268 or 1423770_._3_._peg_._1644 or 1423770_._3_._peg_._1978 or 1423770_._3_._peg_._2169.

sedoheptulose bisphosphate bypass
- ATP + Sedoheptulose7-phosphate <=> ADP + H+ + Sedoheptulose 1,7-bisphosphate in the cytosol. ATP:Sedoheptulose 7-phosphate 1-phosphotransferase (EC 2.7.1.11), encoded by 1423770_._3_._peg_._1984 or 1423770_._3_._peg_._1231.

pentose phosphate pathway (oxidative branch) I
- NADP + D-glucose-6-phosphate <=> NADPH + H+ + 6-phospho-D-glucono-1-5-lactone in the cytosol. D-glucose-6-phosphate:NADP+ 1-oxidoreductase (EC 1.1.1.363, 1.1.1.49), encoded by 1423770_._3_._peg_._536.

superpathway of pentose and pentitol degradation
- D-Arabinonate <=> H2O + 2-Dehydro-3-deoxy-D-xylonate in the cytosol. D-Arabinonate hydro-lyase (EC 4.2.1.5), encoded by 1423770_._3_._peg_._1643 or 1423770_._3_._peg_._2203.

L-isoleucine degradation I
- NAD + CoA + 3MOP => NADH + CO2 + 2-Methylbutyryl-CoA in the cytosol. (S)-3-methyl-2-oxopentanoate:NAD+ 2-oxidoreductase (CoA-methylbutanoylating) (EC 1.2.1.-, 1.2.1.25), no gene assigned.

glycine betaine biosynthesis IV (from glycine)
- S-Adenosyl-homocysteine + H+ + BET => S-Adenosyl-L-methionine + Dimethylglycine in the cytosol. S-adenosyl-L-methionine:N,N-dimethylglycine N-methyltransferase (EC 2.1.1.-, 2.1.1.157, 2.1.1.161), no gene assigned.
- S-Adenosyl-homocysteine + H+ + Dimethylglycine => S-Adenosyl-L-methionine + Sarcosine in the cytosol. S-adenosyl-L-methionine:sarcosine N-methyltransferase (EC 2.1.1.-, 2.1.1.156, 2.1.1.157), no gene assigned.

superpathway of chorismate metabolism
- 1-4-Dihydroxy-2-naphthoate + Farnesylfarnesylgeraniol => CO2 + PPi + 2-Demethylmenaquinol 8 in the cytosol. 1,4-dihydroxy-2-naphthoate octaprenyltransferase (EC 2.5.1.74), no gene assigned.
- S-Adenosyl-L-methionine + 2-Demethylmenaquinol 8 => S-Adenosyl-homocysteine + H+ + Menaquinol 8 in the cytosol. S-adenosylmethione:2-demthylmenaquinole methyltransferase (menaquinone 8) (EC 2.1.1.163), no gene assigned.

enterobacterial common antigen biosynthesis
- UDP-N-acetylglucosamine + Undecaprenylphosphate => UMP + Undecaprenyl diphospho N-acetyl-glucosamine in the cytosol. UDP-N-acetyl-D-glucosamine:undecaprenyl-phosphate N-acetyl-D-glucosamine phosphotransferase (EC 2.7.8.33), no gene assigned.

L-leucine degradation I
- NAD + CoA + 4MOP => NADH + CO2 + Isovaleryl-CoA in the cytosol. 4-methyl-2-oxopentanoate:NAD+ oxidoreductase (CoA-mehtylpropanoylating) (EC 1.2.1.25), no gene assigned.